One subsystem of SRR9222053.asm1 (Gibbons-Lab/2021_microbiome_course_data), a genome-scale metabolic model of an organism or community that the file does not name: 12 reactions and 7 genes.
The model file names no subsystems; reactions are grouped by the subsystem or pathway that their identifiers have in BiGG, VMH, KEGG or MetaCyc, so a group may be only a fragment of its pathway.

- DGDP + H+ + Phosphoenolpyruvate => DGTP + Pyruvate in the cytosol. DGTP:pyruvate 2-O-phosphotransferase, cytosol (EC 2.7.1.40), encoded by k141_693_134. Rhea 30791, 30792; KEGG R01858; MetaNetX MNXR95613.
- ATP + Reduced FMN => DATP + FMN C17H19N4O9P + H2O in the cytosol. ANTDR, encoded by k141_200_23.
- ADP + ATP + 4 H+ => P1,P3-Bis(5-adenosyl) triphosphate + Diphosphate in the cytosol. AP3S, encoded by k141_332_6.
- H2O + P1,P3-Bis(5-adenosyl) triphosphate => ADP + AMP + 5 H+ in the cytosol. TPHAP, no gene assigned.
- ATP + Deoxyguanosine => ADP + DGMP + H+ in the cytosol. Deoxyguanosine kinase (EC 2.7.1.113, 2.7.1.145, 2.7.1.74), encoded by k141_193_18. Rhea 19201, 19202; KEGG R01967; MetaNetX MNXR97323.
- ATP + GTP + 6 H+ => AMP + PppGpp in the cytosol. GDPDPKE, encoded by k141_564_70 or k141_665_43.
- H2O + PppGpp => 8 H+ + Phosphate + Guanosine 3',5'-bis(diphosphate) in the cytosol. GDTPR, encoded by k141_665_43.
- H2O + PppGpp => GTP + 7 H+ + Diphosphate in the cytosol. PPGPPDPE, encoded by k141_564_70.
- Guanosine + H2O => Guanine + D-Ribose in the cytosol. Ribosylpyrimidine nucleosidase (EC 3.2.2.1, 3.2.2.8), encoded by k141_56_1. Rhea 30771, 30772; KEGG R01677; MetaNetX MNXR100392.
- 2-Deoxy-D-ribose 1-phosphate + 2 H+ <=> 2-deoxy-alpha-D-ribose 1-phosphate in the cytosol. R1PI, no gene assigned.
- Reduced FMN + GTP => DGTP + FMN C17H19N4O9P + H2O in the cytosol. RNTR2_2, encoded by k141_200_23.
- DADP + H+ + Phosphoenolpyruvate => DATP + Pyruvate in the cytosol. DATP:pyruvate O2-phosphotransferase Purine metabolism EC:2.7.1.40, encoded by k141_693_134. Rhea 30727, 30728; KEGG R01138; MetaNetX MNXR97145.

Genes: k141_693_134, k141_200_23, k141_332_6, k141_193_18, k141_564_70, k141_665_43, k141_56_1

Subsystem: Purine metabolism